One subsystem of AGORA2 Escherichia coli KTE231, a genome-scale metabolic model of Escherichia coli KTE231, version 2.01: 17 reactions and 11 genes.

- L-alanine + H+ + Pimeloyl-CoA <-> 8-Amino-7-oxononanoate + CO2 + CoA in the cytosol. 8-amino-7-oxononanoate synthase (EC 2.3.1.47), no gene assigned.
- 8-Amino-7-oxononanoate + S-Adenosyl-L-methionine <-> S-Adenosyl-4-methylthio-2-oxobutanoate + 7,8-Diaminononanoate in the cytosol. adenosylmethionine-8-amino-7-oxononanoate transaminase (EC 2.6.1.62), encoded by 1169323.3.861.peg.
- ATP + CO2 + 7,8-Diaminononanoate -> ADP + Dethiobiotin + 3 H+ + phosphate in the cytosol. dethiobiotin synthase (EC 6.3.3.3), encoded by 1169323.3.1711.peg or 1169323.3.865.peg.
- S-Adenosyl-L-methionine + Dethiobiotin + Sulfur -> Biotin + 5-Deoxyadenosine + H+ + L-methionine in the cytosol. Biotin synthase (EC 2.8.1.6), encoded by 1169323.3.862.peg.
- Biotin amide + H2O <-> Biotin + Ammonium in the cytosol. Biotin-amide amidohydrolase, encoded by WP_001309894.1 or WC9_RS03360.
- Holocarboxylase (biotin covalent bound to Lys residue of apoC) + ATP + Bicarbonate -> ADP + Carboxybiotin-carboxyl-carrier protein + H+ + phosphate in the cytosol. biotin-carboxyl-carrier-protein:carbon-dioxide ligase (ADP-forming), encoded by (unknown gene and WC9_RS07195 and WC9_RS03280 and WC9_RS07190) or WP_000815527.1.
- Biocytin + H2O -> Biotin + L-lysine in the cytosol. Biotinidase (Biotin) (EC 3.5.1.12), encoded by WC9_RS03360 or WP_001309894.1.
- S-Adenosyl-L-methionine + Malonyl-CoA -> S-Adenosyl-L-homocysteine + Malonyl-CoA methyl ester in the cytosol. Malonyl-CoA methyltransferase BioC (EC 2.1.1.197), no gene assigned.
- H+ + Malonyl-[acyl-carrier protein] + Malonyl-CoA methyl ester -> 3-ketoglutaryl-ACP methyl ester + CO2 + CoA in the cytosol. Malonyl-CoA condensation catalyzed by FabH, no gene assigned.
- 3-ketoglutaryl-ACP methyl ester + H+ + NADPH -> 3-hydroxyglutaryl-ACP methyl ester + NADP+ in the cytosol. 3-ketoacyl-ACP-reductase (FabG), no gene assigned.
- 3-hydroxyglutaryl-ACP methyl ester -> Enoylglutaryl-ACP methyl ester + H2O in the cytosol. 3-hydroxyacyl-ACP-dehydratase (FabZ), no gene assigned.
- Enoylglutaryl-ACP methyl ester + H+ + NADPH -> Glutaryl-ACP methyl ester + NADP+ in the cytosol. Enoyl-ACP-reductase (FabI), no gene assigned.
- Glutaryl-ACP methyl ester + H+ + Malonyl-[acyl-carrier protein] -> 3-ketopimeloyl-ACP methyl ester + acyl carrier protein + CO2 in the cytosol. Glutaryl-ACP condensation catalyzed by FabB or FabF, no gene assigned.
- 3-ketopimeloyl-ACP methyl ester + H+ + NADPH -> 3-hydroxypimeloyl-ACP methyl ester + NADP+ in the cytosol. 3-ketoacyl-ACP-reductase (FabG), no gene assigned.
- 3-hydroxypimeloyl-ACP methyl ester -> Enoylpimeloyl-ACP methyl ester + H2O in the cytosol. 3-hydroxyacyl-ACP-dehydratase (FabZ), no gene assigned.
- Enoylpimeloyl-ACP methyl ester + H+ + NADPH -> NADP+ + Pimeloyl-ACP methyl ester in the cytosol. Enoyl-ACP-reductase (FabI), no gene assigned.
- H2O + Pimeloyl-ACP methyl ester -> H+ + methanol + Pimeloyl-ACP in the cytosol. Cleavage of ester from pimeloyl-ACP methyl ester (BioH) (EC 3.1.1.85), encoded by 1169323.3.3695_4.peg.

Genes: 1169323.3.861.peg, WP_001309894.1, WC9_RS03360, WC9_RS07195, WC9_RS03280, WC9_RS07190, WP_000815527.1, 1169323.3.862.peg, 1169323.3.1711.peg, 1169323.3.865.peg, 1169323.3.3695_4.peg

Subsystem: Biotin metabolism